D-Amino acid metabolism - Synechococcus sp. WH 7803
KEGG pathway syx00470
Organism: Synechococcus sp. WH 7803 (Prokaryotes > Bacteria > Cyanobacteriota > Synechococcus)
Derived from the reference map by orthology, which does not show that the pathway is active here.
Class: Metabolism > Metabolism of other amino acids

## Reactions
  L-Alanine <=> D-Alanine (R00401, EC 5.1.1.1). Catalysed by alanine racemase: alr (SynWH7803_0403).
  D-Alanine => D-Alanyl-D-alanine. ATP + 2 D-Alanine <=> ADP + Orthophosphate + D-Alanyl-D-alanine (R01150, EC 6.3.2.4). Catalysed by D-alanine-D-alanine ligase: ddl (SynWH7803_1756).
  D-Glutamine => D-Glutamate. D-Glutamine + H2O <=> D-Glutamate + Ammonia (R01579, EC 3.5.1.2). Catalysed by phosphoribosylformylglycinamidine synthase subunit PurQ / glutaminase: purQ (SynWH7803_1142).
  D-Glutamate => UDP-N-acetylmuramoyl-L-alanyl-D-glutamate. ATP + UDP-N-acetylmuramoyl-L-alanine + D-Glutamate <=> ADP + Orthophosphate + UDP-N-acetylmuramoyl-L-alanyl-D-glutamate (R02783, EC 6.3.2.9). Catalysed by UDP-N-acetylmuramoylalanine--D-glutamate ligase: murD (SynWH7803_1984).
  D-Glutamate => N-Acetyl-D-glutamate. D-Glutamate + Acetyl-CoA <=> N-Acetyl-D-glutamate + CoA (R13096, EC 2.3.1.-). Catalysed by D-glutamate N-acetyltransferase: SynWH7803_1753.
  N-Acetyl-D-glutamate <=> N-Acetyl-L-glutamate (R13097, EC 5.1.1.25). Catalysed by L-Ala-D/L-Glu epimerase / N-acetyl-D-glutamate racemase: SynWH7803_1754.
  L-Glutamate <=> D-Glutamate (R00260, EC 5.1.1.3). Catalysed by glutamate racemase: murI (SynWH7803_1037).
  LL-2,6-Diaminoheptanedioate <=> meso-2,6-Diaminoheptanedioate (R02735, EC 5.1.1.7). Catalysed by diaminopimelate epimerase: dapF (SynWH7803_1262).
  meso-2,6-Diaminoheptanedioate => L-Lysine. meso-2,6-Diaminoheptanedioate <=> L-Lysine + CO2 (R00451, EC 4.1.1.20). Catalysed by diaminopimelate decarboxylase: lysA (SynWH7803_1533).
